lipoate salvage II in an organism or community that the file does not name
Subsystem of GCA_042849935.1 (dienerlab/2026_strain_course), a genome-scale metabolic model of an organism or community that the file does not name. It holds 3 reactions and 1 gene.

1. ATP:lipoate adenylyltransferase (rxn07584_c0), EC 6.3.1.20
   ATP + Lipoate => PPi + Lipoyl-AMP  (cytosol)
   Genes: BAABZL010000001_1_5593

2. rxn07585 (rxn07585_c0), EC 6.3.1.20
   Lipoyl-AMP + Apoprotein => 2 H+ + AMP + Protein N6-(lipoyl)lysine  (cytosol)
   Genes: BAABZL010000001_1_5593

3. ATP:lipoate adenylyltransferase (rxn15699_c0), EC 6.3.1.20
   ATP + (R)-Lipoic acid => PPi + Lipoyl-AMP  (cytosol)
   Genes: BAABZL010000001_1_5593